GCA_003697165.2 (dienerlab/2026_strain_course): D-galactonate degradation
Organism: an organism or community that the file does not name
3 reactions and 4 genes.

reaction | equation | compartment | EC | gene rule | PMID
rxn02173_c0: D-Galactonate hydro-lyase | D-Galactonate => H2O + 2-Dehydro-3-deoxy-D-galactonate | cytosol | 4.2.1.140, 4.2.1.6 | CP033092_2_11 or CP033092_2_4528 | -
rxn02429_c0: ATP:2-dehydro-3-deoxy-galactonokinase | ATP + 2-Dehydro-3-deoxy-D-galactonate => H+ + ADP + 2-Dehydro-3-deoxy-D-galactonate 6-phosphate | cytosol | 2.7.1.178, 2.7.1.58 | CP033092_2_9 | -
rxn00783_c0: 2-dehydro-3-deoxy-D-galactonate-6-phosphate D-glyceraldehyde-3-phosphate-lyase (pyruvate-forming) | 2-Dehydro-3-deoxy-D-galactonate 6-phosphate <=> Pyruvate + Glyceraldehyde3-phosphate | cytosol | 4.1.2.55, 4.1.2.14 | CP033092_2_2044 | -

Genes: CP033092_2_2044, CP033092_2_11, CP033092_2_4528, CP033092_2_9